# Cardiolipin Biosynthesis CL(22:5(4Z,7Z,10Z,13Z,16Z)/18:2(9Z,12Z)/18:4(6Z,9Z,12Z,15Z)/14:0) (SMP0705134)

Organism: Rattus norvegicus
Category: Metabolite Pathway / Metabolic

## Description
Cardiolipin (CL) is an important component of the inner mitochondrial membrane where it constitutes about 20% of the total lipid composition. It is essential for the optimal function of numerous enzymes that are involved in mitochondrial energy metabolism (Wikipedia). Cardiolipin biosynthesis occurs mainly in the mitochondria, but there also exists an alternative synthesis route for CDP-diacylglycerol that takes place in the endoplasmic reticulum. This second route may supplement this pathway. All membrane-localized enzymes are coloured dark green in the image. First, dihydroxyacetone phosphate (or glycerone phosphate) from glycolysis is used by the cytosolic enzyme glycerol-3-phosphate dehydrogenase [NAD(+)] to synthesize sn-glycerol 3-phosphate. Second, the mitochondrial outer membrane enzyme glycerol-3-phosphate acyltransferase esterifies an acyl-group to the sn-1 position of sn-glycerol 3-phosphate to form 1-acyl-sn-glycerol 3-phosphate (lysophosphatidic acid or LPA). Third, the enzyme 1-acyl-sn-glycerol-3-phosphate acyltransferase converts LPA into phosphatidic acid (PA or 1,2-diacyl-sn-glycerol 3-phosphate) by esterifying an acyl-group to the sn-2 position of the glycerol backbone. PA is then transferred to the inner mitochondrial membrane to continue cardiolipin synthesis. Fourth, magnesium-dependent phosphatidate cytidylyltransferase catalyzes the conversion of PA into CDP-diacylglycerol. Fifth, CDP-diacylglycerol--glycerol-3-phosphate 3-phosphatidyltransferase synthesizes phosphatidylglycerophosphate (PGP). Sixth, phosphatidylglycerophosphatase and protein-tyrosine phosphatase dephosphorylates PGP to form phosphatidylglycerol (PG). Last, cardiolipin synthase catalyzes the synthesis of cardiolipin by transferring a phosphatidyl group from a second CDP-diacylglycerol to PG. It requires a divalent metal cation cofactor.

## References
PMID 15057822, PMID 22673903, PMID 15489334, PMID 15632090